Phosphatidylcholine Biosynthesis PC(22:0/20:4(8Z,11Z,14Z,17Z)) (PW168298)

Organism: Rattus norvegicus
Category: Metabolic
Propagated by homology from PW015684

Description:
Phosphatidylcholines (PC) are a class of phospholipids that incorporate a phosphocholine headgroup into a diacylglycerol backbone. They are the most abundant phospholipid in eukaryotic cell membranes and has both structural and signalling roles. In eukaryotes, there exist two phosphatidylcholine biosynthesis pathways: the Kennedy pathway and the methylation pathway. The Kennedy pathway begins with the direct phosphorylation of free choline into phosphocholine followed by conversion into CDP-choline and subsequently phosphatidylcholine. It is the major synthesis route in animals. The methylation pathway involves the 3 successive methylations of phosphatidylethanolamine to form phosphatidylcholine. The first reaction of the Kennedy pathway involves the cytosol-localized enzyme choline/ethanolamine kinase catalyzing the conversion of choline into phosphocholine. Second, choline-phosphate cytidylyltransferase, localized to the endoplasmic reticulum membrane, catalyzes the conversion of phosphocholine to CDP-choline. Last, choline/ethanolaminephosphotransferase catalyzes phosphatidylcholine biosynthesis from CDP-choline. It requires either magnesium or manganese ions as cofactors. A parallel Kennedy pathway forms phosphatidylethanolamine from ethanolamine - the only difference being a different enzyme, ethanolamine-phosphate cytidylyltransferase, catalyzing the second step. Phosphatidylethanolamine is also synthesized from phosphatidylserine in the mitochondrial membrane by phosphatidylserine decarboxylase. Phosphatidylethanolamine funnels into the methylation pathway in which phosphatidylethanolamine N-methyltransferase (PEMT) then catalyzes three sequential N-methylation steps to convert phosphatidylethanolamine to phosphatidylcholine. PEMT uses S-adenosyl-L-methionine as a methyl donor.

Proteins:
Ethanolamine-phosphate cytidylyltransferase (Pcyt2, Q6AZ30); Ethanolamine-phosphate cytidylyltransferase (Pcyt2, O88637); Phosphatidylethanolamine N-methyltransferase (Pemt, Q08388); Phosphatidylethanolamine N-methyltransferase (Pemt, Q5BK89); Choline-phosphate cytidylyltransferase; Choline/ethanolamine kinase; Choline/EthanolaminePhosphoTransferase

Genes in the diagram:
Pcyt1b, Etnk2, Selenoi, Pisd

Metabolites:
Adenosine diphosphate; Adenosine triphosphate; Carbon dioxide; CDP-Choline; CDP-ethanolamine; Choline; Cytidine monophosphate; Cytidine triphosphate; DG(22:0/20:4(8Z,11Z,14Z,17Z)/0:0); Ethanolamine; Hydrogen Ion; O-Phosphoethanolamine; PC(22:0/20:4(8Z,11Z,14Z,17Z)); PE(22:0/20:4(8Z,11Z,14Z,17Z)); PE-NMe(22:0/20:4(8Z,11Z,14Z,17Z)); PE-NMe2(22:0/20:4(8Z,11Z,14Z,17Z)); Phosphorylcholine; PS(22:0/20:4(8Z,11Z,14Z,17Z)); Pyrophosphate; S-Adenosylhomocysteine; S-Adenosylmethionine

Reactions among these elements:
1. Ethanolamine + Adenosine triphosphate => O-Phosphoethanolamine + Adenosine diphosphate + Hydrogen Ion; enzyme: Choline/ethanolamine kinase (Chka)
2. Cytidine triphosphate + O-Phosphoethanolamine => Pyrophosphate + CDP-ethanolamine; enzyme: Ethanolamine-phosphate cytidylyltransferase (Pcyt2)
3. CDP-ethanolamine + DG(22:0/20:4(8Z,11Z,14Z,17Z)/0:0) => Cytidine monophosphate + PE(22:0/20:4(8Z,11Z,14Z,17Z)); enzyme: Choline/ethanolaminephosphotransferase
4. S-Adenosylmethionine + PE(22:0/20:4(8Z,11Z,14Z,17Z)) => S-Adenosylhomocysteine + PE-NMe(22:0/20:4(8Z,11Z,14Z,17Z)); enzyme: Phosphatidylethanolamine N-methyltransferase
5. PE-NMe(22:0/20:4(8Z,11Z,14Z,17Z)) + S-Adenosylmethionine => PE-NMe2(22:0/20:4(8Z,11Z,14Z,17Z)) + S-Adenosylhomocysteine; enzyme: Phosphatidylethanolamine N-methyltransferase
6. S-Adenosylmethionine + PE-NMe2(22:0/20:4(8Z,11Z,14Z,17Z)) => S-Adenosylhomocysteine + PC(22:0/20:4(8Z,11Z,14Z,17Z)); enzyme: Phosphatidylethanolamine N-methyltransferase
7. Choline + Adenosine triphosphate => Phosphorylcholine + Adenosine diphosphate; enzyme: Choline/ethanolamine kinase (Chka)
8. Phosphorylcholine + Cytidine triphosphate + Hydrogen Ion => CDP-Choline + Pyrophosphate; enzyme: Choline-phosphate cytidylyltransferase (Pcyt1a)
9. CDP-Choline + DG(22:0/20:4(8Z,11Z,14Z,17Z)/0:0) => Cytidine monophosphate + Hydrogen Ion + PC(22:0/20:4(8Z,11Z,14Z,17Z)); enzyme: Choline/ethanolaminephosphotransferase
10. Phosphorylcholine => CDP-Choline; enzyme: Choline-phosphate cytidylyltransferase A (Pcyt2)
11. PS(22:0/20:4(8Z,11Z,14Z,17Z)) => PE(22:0/20:4(8Z,11Z,14Z,17Z)) + Carbon dioxide; enzyme: Phosphatidylserine decarboxylase